Gastric triacylglycerol lipase (gene LIPF, UniProt P07098, HMDBP00236, locus 10q23.31); also called GL, Gastric lipase (part 4 of 28)

Organism: Homo sapiens

Associated metabolites:
TG(14:0/22:5(7Z,10Z,13Z,16Z,19Z)/14:1(9Z)); TG(14:0/22:5(7Z,10Z,13Z,16Z,19Z)/16:1(9Z)); TG(14:0/22:5(7Z,10Z,13Z,16Z,19Z)/18:1(11Z)); TG(14:0/22:5(7Z,10Z,13Z,16Z,19Z)/18:1(9Z)); TG(14:0/22:5(7Z,10Z,13Z,16Z,19Z)/20:1(11Z)); TG(14:0/22:5(7Z,10Z,13Z,16Z,19Z)/20:3(5Z,8Z,11Z)); TG(14:0/22:5(7Z,10Z,13Z,16Z,19Z)/22:1(13Z)); TG(14:0/22:5(7Z,10Z,13Z,16Z,19Z)/24:1(15Z)); TG(14:0/22:5(7Z,10Z,13Z,16Z,19Z)/18:2(9Z,12Z)); TG(14:0/22:5(7Z,10Z,13Z,16Z,19Z)/18:3(6Z,9Z,12Z)); TG(14:0/22:5(7Z,10Z,13Z,16Z,19Z)/20:2n6); TG(14:0/22:5(7Z,10Z,13Z,16Z,19Z)/20:3n6); TG(14:0/22:5(7Z,10Z,13Z,16Z,19Z)/20:4(5Z,8Z,11Z,14Z)); TG(14:0/22:5(7Z,10Z,13Z,16Z,19Z)/22:2(13Z,16Z)); TG(14:0/22:5(7Z,10Z,13Z,16Z,19Z)/22:4(7Z,10Z,13Z,16Z)); TG(14:0/22:5(7Z,10Z,13Z,16Z,19Z)/22:5(4Z,7Z,10Z,13Z,16Z)); TG(14:0/22:5(7Z,10Z,13Z,16Z,19Z)/18:3(9Z,12Z,15Z)); TG(14:0/22:5(7Z,10Z,13Z,16Z,19Z)/18:4(6Z,9Z,12Z,15Z)); TG(14:0/22:5(7Z,10Z,13Z,16Z,19Z)/20:4(8Z,11Z,14Z,17Z)); TG(14:0/22:5(7Z,10Z,13Z,16Z,19Z)/20:5(5Z,8Z,11Z,14Z,17Z)); TG(14:0/22:5(7Z,10Z,13Z,16Z,19Z)/22:5(7Z,10Z,13Z,16Z,19Z)); TG(14:0/22:5(7Z,10Z,13Z,16Z,19Z)/22:6(4Z,7Z,10Z,13Z,16Z,19Z)); TG(14:0/22:5(7Z,10Z,13Z,16Z,19Z)/O-18:0); TG(14:0/22:6(4Z,7Z,10Z,13Z,16Z,19Z)/14:0); TG(14:0/22:6(4Z,7Z,10Z,13Z,16Z,19Z)/15:0); TG(14:0/22:6(4Z,7Z,10Z,13Z,16Z,19Z)/16:0); TG(14:0/22:6(4Z,7Z,10Z,13Z,16Z,19Z)/18:0); TG(14:0/22:6(4Z,7Z,10Z,13Z,16Z,19Z)/20:0); TG(14:0/22:6(4Z,7Z,10Z,13Z,16Z,19Z)/22:0); TG(14:0/22:6(4Z,7Z,10Z,13Z,16Z,19Z)/24:0); TG(14:0/22:6(4Z,7Z,10Z,13Z,16Z,19Z)/14:1(9Z)); TG(14:0/22:6(4Z,7Z,10Z,13Z,16Z,19Z)/16:1(9Z)); TG(14:0/22:6(4Z,7Z,10Z,13Z,16Z,19Z)/18:1(11Z)); TG(14:0/22:6(4Z,7Z,10Z,13Z,16Z,19Z)/18:1(9Z)); TG(14:0/22:6(4Z,7Z,10Z,13Z,16Z,19Z)/20:1(11Z)); TG(14:0/22:6(4Z,7Z,10Z,13Z,16Z,19Z)/20:3(5Z,8Z,11Z)); TG(14:0/22:6(4Z,7Z,10Z,13Z,16Z,19Z)/22:1(13Z)); TG(14:0/22:6(4Z,7Z,10Z,13Z,16Z,19Z)/24:1(15Z)); TG(14:0/22:6(4Z,7Z,10Z,13Z,16Z,19Z)/18:2(9Z,12Z)); TG(14:0/22:6(4Z,7Z,10Z,13Z,16Z,19Z)/18:3(6Z,9Z,12Z)); TG(14:0/22:6(4Z,7Z,10Z,13Z,16Z,19Z)/20:2n6); TG(14:0/22:6(4Z,7Z,10Z,13Z,16Z,19Z)/20:3n6); TG(14:0/22:6(4Z,7Z,10Z,13Z,16Z,19Z)/20:4(5Z,8Z,11Z,14Z)); TG(14:0/22:6(4Z,7Z,10Z,13Z,16Z,19Z)/22:2(13Z,16Z)); TG(14:0/22:6(4Z,7Z,10Z,13Z,16Z,19Z)/22:4(7Z,10Z,13Z,16Z)); TG(14:0/22:6(4Z,7Z,10Z,13Z,16Z,19Z)/22:5(4Z,7Z,10Z,13Z,16Z)); TG(14:0/22:6(4Z,7Z,10Z,13Z,16Z,19Z)/18:3(9Z,12Z,15Z)); TG(14:0/22:6(4Z,7Z,10Z,13Z,16Z,19Z)/18:4(6Z,9Z,12Z,15Z)); TG(14:0/22:6(4Z,7Z,10Z,13Z,16Z,19Z)/20:4(8Z,11Z,14Z,17Z)); TG(14:0/22:6(4Z,7Z,10Z,13Z,16Z,19Z)/20:5(5Z,8Z,11Z,14Z,17Z)); TG(14:0/22:6(4Z,7Z,10Z,13Z,16Z,19Z)/22:5(7Z,10Z,13Z,16Z,19Z)); TG(14:0/22:6(4Z,7Z,10Z,13Z,16Z,19Z)/22:6(4Z,7Z,10Z,13Z,16Z,19Z)); TG(14:0/22:6(4Z,7Z,10Z,13Z,16Z,19Z)/O-18:0); TG(14:0/O-18:0/14:0); TG(14:0/O-18:0/15:0); TG(14:0/O-18:0/16:0); TG(14:0/O-18:0/18:0); TG(14:0/O-18:0/20:0); TG(14:0/O-18:0/22:0); TG(14:0/O-18:0/24:0); TG(14:0/O-18:0/14:1(9Z)); TG(14:0/O-18:0/16:1(9Z)); TG(14:0/O-18:0/18:1(11Z)); TG(14:0/O-18:0/18:1(9Z)); TG(14:0/O-18:0/20:1(11Z)); TG(14:0/O-18:0/20:3(5Z,8Z,11Z)); TG(14:0/O-18:0/22:1(13Z)); TG(14:0/O-18:0/24:1(15Z)); TG(14:0/O-18:0/18:2(9Z,12Z)); TG(14:0/O-18:0/18:3(6Z,9Z,12Z)); TG(14:0/O-18:0/20:2n6); TG(14:0/O-18:0/20:3n6); TG(14:0/O-18:0/20:4(5Z,8Z,11Z,14Z)); TG(14:0/O-18:0/22:2(13Z,16Z)); TG(14:0/O-18:0/22:4(7Z,10Z,13Z,16Z)); TG(14:0/O-18:0/22:5(4Z,7Z,10Z,13Z,16Z)); TG(14:0/O-18:0/18:3(9Z,12Z,15Z)); TG(14:0/O-18:0/18:4(6Z,9Z,12Z,15Z)); TG(14:0/O-18:0/20:4(8Z,11Z,14Z,17Z)); TG(14:0/O-18:0/20:5(5Z,8Z,11Z,14Z,17Z)); TG(14:0/O-18:0/22:5(7Z,10Z,13Z,16Z,19Z)); TG(14:0/O-18:0/22:6(4Z,7Z,10Z,13Z,16Z,19Z)); TG(15:0/14:0/15:0); TG(15:0/14:0/16:0); TG(15:0/14:0/18:0); TG(15:0/14:0/20:0); TG(15:0/14:0/22:0); TG(15:0/14:0/24:0); TG(15:0/14:0/14:1(9Z)); TG(15:0/14:0/16:1(9Z)); TG(15:0/14:0/18:1(11Z)); TG(15:0/14:0/18:1(9Z)); TG(15:0/14:0/20:1(11Z)); TG(15:0/14:0/20:3(5Z,8Z,11Z)); TG(15:0/14:0/22:1(13Z)); TG(15:0/14:0/24:1(15Z)); TG(15:0/14:0/18:2(9Z,12Z)); TG(15:0/14:0/18:3(6Z,9Z,12Z)); TG(15:0/14:0/20:2n6); TG(15:0/14:0/20:3n6); TG(15:0/14:0/20:4(5Z,8Z,11Z,14Z)); TG(15:0/14:0/22:2(13Z,16Z)); TG(15:0/14:0/22:4(7Z,10Z,13Z,16Z)); TG(15:0/14:0/22:5(4Z,7Z,10Z,13Z,16Z)); TG(15:0/14:0/18:3(9Z,12Z,15Z)); TG(15:0/14:0/18:4(6Z,9Z,12Z,15Z)); TG(15:0/14:0/20:4(8Z,11Z,14Z,17Z)); TG(15:0/14:0/20:5(5Z,8Z,11Z,14Z,17Z)); TG(15:0/14:0/22:5(7Z,10Z,13Z,16Z,19Z)); TG(15:0/14:0/22:6(4Z,7Z,10Z,13Z,16Z,19Z)); TG(15:0/14:0/O-18:0); TG(15:0/15:0/15:0); TG(15:0/15:0/16:0); TG(15:0/15:0/18:0); TG(15:0/15:0/20:0); TG(15:0/15:0/22:0); TG(15:0/15:0/24:0); TG(15:0/15:0/14:1(9Z)); TG(15:0/15:0/16:1(9Z)); TG(15:0/15:0/18:1(11Z)); TG(15:0/15:0/18:1(9Z)); TG(15:0/15:0/20:1(11Z)); TG(15:0/15:0/20:3(5Z,8Z,11Z)); TG(15:0/15:0/22:1(13Z)); TG(15:0/15:0/24:1(15Z)); TG(15:0/15:0/18:2(9Z,12Z)); TG(15:0/15:0/18:3(6Z,9Z,12Z)); TG(15:0/15:0/20:2n6); TG(15:0/15:0/20:3n6); TG(15:0/15:0/20:4(5Z,8Z,11Z,14Z)); TG(15:0/15:0/22:2(13Z,16Z)); TG(15:0/15:0/22:4(7Z,10Z,13Z,16Z)); TG(15:0/15:0/22:5(4Z,7Z,10Z,13Z,16Z)); TG(15:0/15:0/18:3(9Z,12Z,15Z)); TG(15:0/15:0/18:4(6Z,9Z,12Z,15Z)); TG(15:0/15:0/20:4(8Z,11Z,14Z,17Z)); TG(15:0/15:0/20:5(5Z,8Z,11Z,14Z,17Z)); TG(15:0/15:0/22:5(7Z,10Z,13Z,16Z,19Z)); TG(15:0/15:0/22:6(4Z,7Z,10Z,13Z,16Z,19Z)); TG(15:0/15:0/O-18:0); TG(15:0/16:0/15:0); TG(15:0/16:0/16:0); TG(15:0/16:0/18:0); TG(15:0/16:0/20:0); TG(15:0/16:0/22:0); TG(15:0/16:0/24:0); TG(15:0/16:0/14:1(9Z)); TG(15:0/16:0/16:1(9Z)); TG(15:0/16:0/18:1(11Z)); TG(15:0/16:0/18:1(9Z)); TG(15:0/16:0/20:1(11Z)); TG(15:0/16:0/20:3(5Z,8Z,11Z)); TG(15:0/16:0/22:1(13Z)); TG(15:0/16:0/24:1(15Z)); TG(15:0/16:0/18:2(9Z,12Z)); TG(15:0/16:0/18:3(6Z,9Z,12Z)); TG(15:0/16:0/22:2(13Z,16Z)); TG(15:0/16:0/22:4(7Z,10Z,13Z,16Z)); TG(15:0/16:0/22:5(4Z,7Z,10Z,13Z,16Z)); TG(15:0/16:0/18:3(9Z,12Z,15Z)); TG(15:0/16:0/18:4(6Z,9Z,12Z,15Z)); TG(15:0/16:0/20:4(8Z,11Z,14Z,17Z)); TG(15:0/16:0/20:5(5Z,8Z,11Z,14Z,17Z)); TG(15:0/16:0/22:5(7Z,10Z,13Z,16Z,19Z)); TG(15:0/16:0/22:6(4Z,7Z,10Z,13Z,16Z,19Z)); TG(15:0/16:0/O-18:0); TG(15:0/18:0/15:0); TG(15:0/18:0/16:0); TG(15:0/18:0/18:0); TG(15:0/18:0/20:0); TG(15:0/18:0/22:0); TG(15:0/18:0/24:0); TG(15:0/18:0/14:1(9Z)); TG(15:0/18:0/16:1(9Z)); TG(15:0/18:0/18:1(11Z)); TG(15:0/18:0/18:1(9Z)); TG(15:0/18:0/20:1(11Z)); TG(15:0/18:0/20:3(5Z,8Z,11Z)); TG(15:0/18:0/22:1(13Z)); TG(15:0/18:0/24:1(15Z)); TG(15:0/18:0/18:3(6Z,9Z,12Z)); TG(15:0/18:0/20:2n6); TG(15:0/18:0/20:3n6); TG(15:0/18:0/20:4(5Z,8Z,11Z,14Z)); TG(15:0/18:0/22:2(13Z,16Z)); TG(15:0/18:0/22:4(7Z,10Z,13Z,16Z)); TG(15:0/18:0/22:5(4Z,7Z,10Z,13Z,16Z)); TG(15:0/18:0/18:4(6Z,9Z,12Z,15Z)); TG(15:0/18:0/20:4(8Z,11Z,14Z,17Z)); TG(15:0/18:0/20:5(5Z,8Z,11Z,14Z,17Z)); TG(15:0/18:0/22:5(7Z,10Z,13Z,16Z,19Z)); TG(15:0/18:0/22:6(4Z,7Z,10Z,13Z,16Z,19Z)); TG(15:0/18:0/O-18:0); TG(15:0/20:0/15:0); TG(15:0/20:0/16:0); TG(15:0/20:0/18:0); TG(15:0/20:0/20:0); TG(15:0/20:0/22:0); TG(15:0/20:0/24:0); TG(15:0/20:0/16:1(9Z)); TG(15:0/20:0/18:1(11Z)); TG(15:0/20:0/18:1(9Z)); TG(15:0/20:0/20:1(11Z)); TG(15:0/20:0/20:3(5Z,8Z,11Z)); TG(15:0/20:0/22:1(13Z)); TG(15:0/20:0/24:1(15Z)); TG(15:0/20:0/18:2(9Z,12Z)); TG(15:0/20:0/18:3(6Z,9Z,12Z)); TG(15:0/20:0/20:2n6); TG(15:0/20:0/20:3n6); TG(15:0/20:0/20:4(5Z,8Z,11Z,14Z)); TG(15:0/20:0/22:2(13Z,16Z)); TG(15:0/20:0/22:4(7Z,10Z,13Z,16Z)); TG(15:0/20:0/22:5(4Z,7Z,10Z,13Z,16Z)); TG(15:0/20:0/18:3(9Z,12Z,15Z)); TG(15:0/20:0/18:4(6Z,9Z,12Z,15Z)); TG(15:0/20:0/20:4(8Z,11Z,14Z,17Z)); TG(15:0/20:0/20:5(5Z,8Z,11Z,14Z,17Z)); TG(15:0/20:0/22:5(7Z,10Z,13Z,16Z,19Z)); TG(15:0/20:0/22:6(4Z,7Z,10Z,13Z,16Z,19Z)); TG(15:0/20:0/O-18:0); TG(15:0/22:0/15:0); TG(15:0/22:0/16:0); TG(15:0/22:0/18:0); TG(15:0/22:0/20:0); TG(15:0/22:0/22:0); TG(15:0/22:0/24:0); TG(15:0/22:0/14:1(9Z)); TG(15:0/22:0/16:1(9Z)); TG(15:0/22:0/18:1(11Z)); TG(15:0/22:0/18:1(9Z)); TG(15:0/22:0/20:1(11Z)); TG(15:0/22:0/20:3(5Z,8Z,11Z)); TG(15:0/22:0/22:1(13Z)); TG(15:0/22:0/24:1(15Z)); TG(15:0/22:0/18:2(9Z,12Z)); TG(15:0/22:0/18:3(6Z,9Z,12Z)); TG(15:0/22:0/20:2n6); TG(15:0/22:0/20:3n6); TG(15:0/22:0/20:4(5Z,8Z,11Z,14Z)); TG(15:0/22:0/22:2(13Z,16Z)); TG(15:0/22:0/22:4(7Z,10Z,13Z,16Z)); TG(15:0/22:0/22:5(4Z,7Z,10Z,13Z,16Z)); TG(15:0/22:0/18:3(9Z,12Z,15Z)); TG(15:0/22:0/18:4(6Z,9Z,12Z,15Z)); TG(15:0/22:0/20:4(8Z,11Z,14Z,17Z)); TG(15:0/22:0/20:5(5Z,8Z,11Z,14Z,17Z)); TG(15:0/22:0/22:5(7Z,10Z,13Z,16Z,19Z)); TG(15:0/22:0/22:6(4Z,7Z,10Z,13Z,16Z,19Z)); TG(15:0/22:0/O-18:0); TG(15:0/24:0/15:0); TG(15:0/24:0/16:0); TG(15:0/24:0/18:0); TG(15:0/24:0/20:0); TG(15:0/24:0/22:0); TG(15:0/24:0/24:0); TG(15:0/24:0/14:1(9Z)); TG(15:0/24:0/16:1(9Z)); TG(15:0/24:0/18:1(11Z)); TG(15:0/24:0/18:1(9Z)); TG(15:0/24:0/20:1(11Z)); TG(15:0/24:0/20:3(5Z,8Z,11Z)); TG(15:0/24:0/22:1(13Z)); TG(15:0/24:0/24:1(15Z)); TG(15:0/24:0/18:2(9Z,12Z)); TG(15:0/24:0/18:3(6Z,9Z,12Z)); TG(15:0/24:0/20:2n6); TG(15:0/24:0/20:3n6); TG(15:0/24:0/20:4(5Z,8Z,11Z,14Z)); TG(15:0/24:0/22:2(13Z,16Z)); TG(15:0/24:0/22:4(7Z,10Z,13Z,16Z)); TG(15:0/24:0/22:5(4Z,7Z,10Z,13Z,16Z)); TG(15:0/24:0/18:3(9Z,12Z,15Z)); TG(15:0/24:0/18:4(6Z,9Z,12Z,15Z)); TG(15:0/24:0/20:4(8Z,11Z,14Z,17Z)); TG(15:0/24:0/20:5(5Z,8Z,11Z,14Z,17Z)); TG(15:0/24:0/22:5(7Z,10Z,13Z,16Z,19Z)); TG(15:0/24:0/22:6(4Z,7Z,10Z,13Z,16Z,19Z)); TG(15:0/24:0/O-18:0); TG(15:0/14:1(9Z)/15:0); TG(15:0/14:1(9Z)/16:0); TG(15:0/14:1(9Z)/18:0); TG(15:0/14:1(9Z)/20:0); TG(15:0/14:1(9Z)/22:0); TG(15:0/14:1(9Z)/24:0); TG(15:0/14:1(9Z)/14:1(9Z)); TG(15:0/14:1(9Z)/16:1(9Z)); TG(15:0/14:1(9Z)/18:1(11Z)); TG(15:0/14:1(9Z)/18:1(9Z)); TG(15:0/14:1(9Z)/20:1(11Z)); TG(15:0/14:1(9Z)/20:3(5Z,8Z,11Z)); TG(15:0/14:1(9Z)/22:1(13Z)); TG(15:0/14:1(9Z)/24:1(15Z)); TG(15:0/14:1(9Z)/18:2(9Z,12Z)); TG(15:0/14:1(9Z)/18:3(6Z,9Z,12Z)); TG(15:0/14:1(9Z)/20:2n6); TG(15:0/14:1(9Z)/20:3n6); TG(15:0/14:1(9Z)/20:4(5Z,8Z,11Z,14Z)); TG(15:0/14:1(9Z)/22:2(13Z,16Z)); TG(15:0/14:1(9Z)/22:4(7Z,10Z,13Z,16Z)); TG(15:0/14:1(9Z)/22:5(4Z,7Z,10Z,13Z,16Z)); TG(15:0/14:1(9Z)/18:3(9Z,12Z,15Z)); TG(15:0/14:1(9Z)/18:4(6Z,9Z,12Z,15Z)); TG(15:0/14:1(9Z)/20:4(8Z,11Z,14Z,17Z)); TG(15:0/14:1(9Z)/20:5(5Z,8Z,11Z,14Z,17Z)); TG(15:0/14:1(9Z)/22:5(7Z,10Z,13Z,16Z,19Z)); TG(15:0/14:1(9Z)/22:6(4Z,7Z,10Z,13Z,16Z,19Z)); TG(15:0/14:1(9Z)/O-18:0); TG(15:0/16:1(9Z)/15:0); TG(15:0/16:1(9Z)/16:0); TG(15:0/16:1(9Z)/18:0); TG(15:0/16:1(9Z)/20:0); TG(15:0/16:1(9Z)/22:0); TG(15:0/16:1(9Z)/24:0); TG(15:0/16:1(9Z)/14:1(9Z)); TG(15:0/16:1(9Z)/16:1(9Z)); TG(15:0/16:1(9Z)/18:1(11Z)); TG(15:0/16:1(9Z)/18:1(9Z)); TG(15:0/16:1(9Z)/20:1(11Z)); TG(15:0/16:1(9Z)/20:3(5Z,8Z,11Z)); TG(15:0/16:1(9Z)/22:1(13Z)); TG(15:0/16:1(9Z)/24:1(15Z)); TG(15:0/16:1(9Z)/18:2(9Z,12Z)); TG(15:0/16:1(9Z)/18:3(6Z,9Z,12Z)); TG(15:0/16:1(9Z)/20:2n6); TG(15:0/16:1(9Z)/20:3n6); TG(15:0/16:1(9Z)/20:4(5Z,8Z,11Z,14Z)); TG(15:0/16:1(9Z)/22:2(13Z,16Z)); TG(15:0/16:1(9Z)/22:4(7Z,10Z,13Z,16Z)); TG(15:0/16:1(9Z)/22:5(4Z,7Z,10Z,13Z,16Z)); TG(15:0/16:1(9Z)/18:3(9Z,12Z,15Z)); TG(15:0/16:1(9Z)/18:4(6Z,9Z,12Z,15Z)); TG(15:0/16:1(9Z)/20:4(8Z,11Z,14Z,17Z)); TG(15:0/16:1(9Z)/20:5(5Z,8Z,11Z,14Z,17Z)); TG(15:0/16:1(9Z)/22:5(7Z,10Z,13Z,16Z,19Z)); TG(15:0/16:1(9Z)/22:6(4Z,7Z,10Z,13Z,16Z,19Z)); TG(15:0/16:1(9Z)/O-18:0); TG(15:0/18:1(11Z)/15:0); TG(15:0/18:1(11Z)/16:0); TG(15:0/18:1(11Z)/18:0); TG(15:0/18:1(11Z)/20:0); TG(15:0/18:1(11Z)/22:0); TG(15:0/18:1(11Z)/24:0); TG(15:0/18:1(11Z)/14:1(9Z)); TG(15:0/18:1(11Z)/16:1(9Z)); TG(15:0/18:1(11Z)/18:1(11Z)); TG(15:0/18:1(11Z)/18:1(9Z)); TG(15:0/18:1(11Z)/20:1(11Z)); TG(15:0/18:1(11Z)/20:3(5Z,8Z,11Z)); TG(15:0/18:1(11Z)/22:1(13Z)); TG(15:0/18:1(11Z)/24:1(15Z)); TG(15:0/18:1(11Z)/18:2(9Z,12Z)); TG(15:0/18:1(11Z)/18:3(6Z,9Z,12Z)); TG(15:0/18:1(11Z)/20:2n6); TG(15:0/18:1(11Z)/20:3n6); TG(15:0/18:1(11Z)/20:4(5Z,8Z,11Z,14Z)); TG(15:0/18:1(11Z)/22:2(13Z,16Z)); TG(15:0/18:1(11Z)/22:4(7Z,10Z,13Z,16Z)); TG(15:0/18:1(11Z)/22:5(4Z,7Z,10Z,13Z,16Z)); TG(15:0/18:1(11Z)/18:3(9Z,12Z,15Z)); TG(15:0/18:1(11Z)/18:4(6Z,9Z,12Z,15Z)); TG(15:0/18:1(11Z)/20:4(8Z,11Z,14Z,17Z)); TG(15:0/18:1(11Z)/20:5(5Z,8Z,11Z,14Z,17Z)); TG(15:0/18:1(11Z)/22:5(7Z,10Z,13Z,16Z,19Z)); TG(15:0/18:1(11Z)/22:6(4Z,7Z,10Z,13Z,16Z,19Z)); TG(15:0/18:1(11Z)/O-18:0); TG(15:0/18:1(9Z)/15:0); TG(15:0/18:1(9Z)/18:0); TG(15:0/18:1(9Z)/20:0); TG(15:0/18:1(9Z)/22:0); TG(15:0/18:1(9Z)/24:0); TG(15:0/18:1(9Z)/14:1(9Z)); TG(15:0/18:1(9Z)/18:1(11Z)); TG(15:0/18:1(9Z)/20:1(11Z)); TG(15:0/18:1(9Z)/20:3(5Z,8Z,11Z)); TG(15:0/18:1(9Z)/22:1(13Z)); TG(15:0/18:1(9Z)/24:1(15Z)); TG(15:0/18:1(9Z)/18:3(6Z,9Z,12Z)); TG(15:0/18:1(9Z)/20:2n6); TG(15:0/18:1(9Z)/20:3n6); TG(15:0/18:1(9Z)/20:4(5Z,8Z,11Z,14Z)); TG(15:0/18:1(9Z)/22:2(13Z,16Z)); TG(15:0/18:1(9Z)/22:4(7Z,10Z,13Z,16Z)); TG(15:0/18:1(9Z)/22:5(4Z,7Z,10Z,13Z,16Z)); TG(15:0/18:1(9Z)/18:4(6Z,9Z,12Z,15Z)); TG(15:0/18:1(9Z)/20:4(8Z,11Z,14Z,17Z)); TG(15:0/18:1(9Z)/20:5(5Z,8Z,11Z,14Z,17Z)); TG(15:0/18:1(9Z)/22:5(7Z,10Z,13Z,16Z,19Z)); TG(15:0/18:1(9Z)/22:6(4Z,7Z,10Z,13Z,16Z,19Z)); TG(15:0/18:1(9Z)/O-18:0); TG(15:0/20:1(11Z)/15:0); TG(15:0/20:1(11Z)/16:0); TG(15:0/20:1(11Z)/18:0); TG(15:0/20:1(11Z)/20:0); TG(15:0/20:1(11Z)/22:0); TG(15:0/20:1(11Z)/24:0); TG(15:0/20:1(11Z)/14:1(9Z)); TG(15:0/20:1(11Z)/16:1(9Z)); TG(15:0/20:1(11Z)/18:1(11Z)); TG(15:0/20:1(11Z)/18:1(9Z)); TG(15:0/20:1(11Z)/20:1(11Z)); TG(15:0/20:1(11Z)/20:3(5Z,8Z,11Z)); TG(15:0/20:1(11Z)/22:1(13Z)); TG(15:0/20:1(11Z)/24:1(15Z)); TG(15:0/20:1(11Z)/18:2(9Z,12Z)); TG(15:0/20:1(11Z)/18:3(6Z,9Z,12Z)); TG(15:0/20:1(11Z)/20:2n6); TG(15:0/20:1(11Z)/20:3n6); TG(15:0/20:1(11Z)/20:4(5Z,8Z,11Z,14Z)); TG(15:0/20:1(11Z)/22:2(13Z,16Z)); TG(15:0/20:1(11Z)/22:4(7Z,10Z,13Z,16Z)); TG(15:0/20:1(11Z)/22:5(4Z,7Z,10Z,13Z,16Z)); TG(15:0/20:1(11Z)/18:3(9Z,12Z,15Z)); TG(15:0/20:1(11Z)/18:4(6Z,9Z,12Z,15Z)); TG(15:0/20:1(11Z)/20:4(8Z,11Z,14Z,17Z)); TG(15:0/20:1(11Z)/20:5(5Z,8Z,11Z,14Z,17Z)); TG(15:0/20:1(11Z)/22:5(7Z,10Z,13Z,16Z,19Z)); TG(15:0/20:1(11Z)/22:6(4Z,7Z,10Z,13Z,16Z,19Z)); TG(15:0/20:1(11Z)/O-18:0); TG(15:0/20:3(5Z,8Z,11Z)/15:0); TG(15:0/20:3(5Z,8Z,11Z)/16:0); TG(15:0/20:3(5Z,8Z,11Z)/18:0); TG(15:0/20:3(5Z,8Z,11Z)/20:0); TG(15:0/20:3(5Z,8Z,11Z)/22:0); TG(15:0/20:3(5Z,8Z,11Z)/24:0); TG(15:0/20:3(5Z,8Z,11Z)/14:1(9Z)); TG(15:0/20:3(5Z,8Z,11Z)/16:1(9Z)); TG(15:0/20:3(5Z,8Z,11Z)/18:1(11Z)); TG(15:0/20:3(5Z,8Z,11Z)/18:1(9Z)); TG(15:0/20:3(5Z,8Z,11Z)/20:1(11Z)); TG(15:0/20:3(5Z,8Z,11Z)/20:3(5Z,8Z,11Z)); TG(15:0/20:3(5Z,8Z,11Z)/22:1(13Z)); TG(15:0/20:3(5Z,8Z,11Z)/24:1(15Z)); TG(15:0/20:3(5Z,8Z,11Z)/18:2(9Z,12Z)); TG(15:0/20:3(5Z,8Z,11Z)/18:3(6Z,9Z,12Z)); TG(15:0/20:3(5Z,8Z,11Z)/20:2n6); TG(15:0/20:3(5Z,8Z,11Z)/20:3n6); TG(15:0/20:3(5Z,8Z,11Z)/20:4(5Z,8Z,11Z,14Z)); TG(15:0/20:3(5Z,8Z,11Z)/22:2(13Z,16Z)); TG(15:0/20:3(5Z,8Z,11Z)/22:4(7Z,10Z,13Z,16Z)); TG(15:0/20:3(5Z,8Z,11Z)/22:5(4Z,7Z,10Z,13Z,16Z)); TG(15:0/20:3(5Z,8Z,11Z)/18:3(9Z,12Z,15Z)); TG(15:0/20:3(5Z,8Z,11Z)/18:4(6Z,9Z,12Z,15Z)); TG(15:0/20:3(5Z,8Z,11Z)/20:4(8Z,11Z,14Z,17Z)); TG(15:0/20:3(5Z,8Z,11Z)/20:5(5Z,8Z,11Z,14Z,17Z)); TG(15:0/20:3(5Z,8Z,11Z)/22:5(7Z,10Z,13Z,16Z,19Z)); TG(15:0/20:3(5Z,8Z,11Z)/22:6(4Z,7Z,10Z,13Z,16Z,19Z)); TG(15:0/20:3(5Z,8Z,11Z)/O-18:0); TG(15:0/22:1(13Z)/15:0); TG(15:0/22:1(13Z)/16:0); TG(15:0/22:1(13Z)/18:0); TG(15:0/22:1(13Z)/20:0); TG(15:0/22:1(13Z)/22:0); TG(15:0/22:1(13Z)/24:0); TG(15:0/22:1(13Z)/14:1(9Z)); TG(15:0/22:1(13Z)/16:1(9Z)); TG(15:0/22:1(13Z)/18:1(11Z)); TG(15:0/22:1(13Z)/18:1(9Z)); TG(15:0/22:1(13Z)/20:1(11Z)); TG(15:0/22:1(13Z)/20:3(5Z,8Z,11Z)); TG(15:0/22:1(13Z)/22:1(13Z)); TG(15:0/22:1(13Z)/24:1(15Z)); TG(15:0/22:1(13Z)/18:2(9Z,12Z)); TG(15:0/22:1(13Z)/18:3(6Z,9Z,12Z)); TG(15:0/22:1(13Z)/20:2n6); TG(15:0/22:1(13Z)/20:3n6); TG(15:0/22:1(13Z)/20:4(5Z,8Z,11Z,14Z)); TG(15:0/22:1(13Z)/22:2(13Z,16Z)); TG(15:0/22:1(13Z)/22:4(7Z,10Z,13Z,16Z)); TG(15:0/22:1(13Z)/22:5(4Z,7Z,10Z,13Z,16Z)); TG(15:0/22:1(13Z)/18:3(9Z,12Z,15Z)); TG(15:0/22:1(13Z)/18:4(6Z,9Z,12Z,15Z)); TG(15:0/22:1(13Z)/20:4(8Z,11Z,14Z,17Z)); TG(15:0/22:1(13Z)/20:5(5Z,8Z,11Z,14Z,17Z)); TG(15:0/22:1(13Z)/22:5(7Z,10Z,13Z,16Z,19Z)); TG(15:0/22:1(13Z)/22:6(4Z,7Z,10Z,13Z,16Z,19Z)); TG(15:0/22:1(13Z)/O-18:0); TG(15:0/24:1(15Z)/15:0); TG(15:0/24:1(15Z)/16:0); TG(15:0/24:1(15Z)/18:0); TG(15:0/24:1(15Z)/20:0); TG(15:0/24:1(15Z)/22:0); TG(15:0/24:1(15Z)/24:0); TG(15:0/24:1(15Z)/14:1(9Z)); TG(15:0/24:1(15Z)/16:1(9Z)); TG(15:0/24:1(15Z)/18:1(11Z)); TG(15:0/24:1(15Z)/18:1(9Z)); TG(15:0/24:1(15Z)/20:1(11Z)); TG(15:0/24:1(15Z)/20:3(5Z,8Z,11Z)); TG(15:0/24:1(15Z)/22:1(13Z)); TG(15:0/24:1(15Z)/24:1(15Z)); TG(15:0/24:1(15Z)/18:2(9Z,12Z)); TG(15:0/24:1(15Z)/18:3(6Z,9Z,12Z)); TG(15:0/24:1(15Z)/20:2n6); TG(15:0/24:1(15Z)/20:3n6); TG(15:0/24:1(15Z)/20:4(5Z,8Z,11Z,14Z)); TG(15:0/24:1(15Z)/22:2(13Z,16Z)); TG(15:0/24:1(15Z)/22:4(7Z,10Z,13Z,16Z)); TG(15:0/24:1(15Z)/22:5(4Z,7Z,10Z,13Z,16Z)); TG(15:0/24:1(15Z)/18:3(9Z,12Z,15Z)); TG(15:0/24:1(15Z)/18:4(6Z,9Z,12Z,15Z)); TG(15:0/24:1(15Z)/20:4(8Z,11Z,14Z,17Z)); TG(15:0/24:1(15Z)/20:5(5Z,8Z,11Z,14Z,17Z)); TG(15:0/24:1(15Z)/22:5(7Z,10Z,13Z,16Z,19Z)); TG(15:0/24:1(15Z)/22:6(4Z,7Z,10Z,13Z,16Z,19Z)); TG(15:0/24:1(15Z)/O-18:0); TG(15:0/18:2(9Z,12Z)/15:0); TG(15:0/18:2(9Z,12Z)/18:0); TG(15:0/18:2(9Z,12Z)/20:0); TG(15:0/18:2(9Z,12Z)/22:0); TG(15:0/18:2(9Z,12Z)/24:0); TG(15:0/18:2(9Z,12Z)/14:1(9Z)); TG(15:0/18:2(9Z,12Z)/16:1(9Z)); TG(15:0/18:2(9Z,12Z)/18:1(11Z)); TG(15:0/18:2(9Z,12Z)/18:1(9Z)); TG(15:0/18:2(9Z,12Z)/20:1(11Z)); TG(15:0/18:2(9Z,12Z)/20:3(5Z,8Z,11Z)); TG(15:0/18:2(9Z,12Z)/22:1(13Z)); TG(15:0/18:2(9Z,12Z)/24:1(15Z)); TG(15:0/18:2(9Z,12Z)/18:3(6Z,9Z,12Z)); TG(15:0/18:2(9Z,12Z)/20:2n6); TG(15:0/18:2(9Z,12Z)/20:3n6); TG(15:0/18:2(9Z,12Z)/20:4(5Z,8Z,11Z,14Z)); TG(15:0/18:2(9Z,12Z)/22:2(13Z,16Z)); TG(15:0/18:2(9Z,12Z)/22:4(7Z,10Z,13Z,16Z)); TG(15:0/18:2(9Z,12Z)/22:5(4Z,7Z,10Z,13Z,16Z)); TG(15:0/18:2(9Z,12Z)/18:3(9Z,12Z,15Z)); TG(15:0/18:2(9Z,12Z)/18:4(6Z,9Z,12Z,15Z)); TG(15:0/18:2(9Z,12Z)/20:4(8Z,11Z,14Z,17Z)); TG(15:0/18:2(9Z,12Z)/20:5(5Z,8Z,11Z,14Z,17Z)); TG(15:0/18:2(9Z,12Z)/22:5(7Z,10Z,13Z,16Z,19Z)); TG(15:0/18:2(9Z,12Z)/22:6(4Z,7Z,10Z,13Z,16Z,19Z)); TG(15:0/18:2(9Z,12Z)/O-18:0); TG(15:0/18:3(6Z,9Z,12Z)/15:0); TG(15:0/18:3(6Z,9Z,12Z)/16:0); TG(15:0/18:3(6Z,9Z,12Z)/18:0); TG(15:0/18:3(6Z,9Z,12Z)/20:0); TG(15:0/18:3(6Z,9Z,12Z)/22:0); TG(15:0/18:3(6Z,9Z,12Z)/24:0); TG(15:0/18:3(6Z,9Z,12Z)/14:1(9Z)); TG(15:0/18:3(6Z,9Z,12Z)/16:1(9Z)); TG(15:0/18:3(6Z,9Z,12Z)/18:1(11Z)); TG(15:0/18:3(6Z,9Z,12Z)/18:1(9Z)); TG(15:0/18:3(6Z,9Z,12Z)/20:1(11Z)); TG(15:0/18:3(6Z,9Z,12Z)/20:3(5Z,8Z,11Z)); TG(15:0/18:3(6Z,9Z,12Z)/22:1(13Z)); TG(15:0/18:3(6Z,9Z,12Z)/24:1(15Z)); TG(15:0/18:3(6Z,9Z,12Z)/18:2(9Z,12Z)); TG(15:0/18:3(6Z,9Z,12Z)/18:3(6Z,9Z,12Z)); TG(15:0/18:3(6Z,9Z,12Z)/20:2n6); TG(15:0/18:3(6Z,9Z,12Z)/20:3n6); TG(15:0/18:3(6Z,9Z,12Z)/20:4(5Z,8Z,11Z,14Z)); TG(15:0/18:3(6Z,9Z,12Z)/22:2(13Z,16Z)); TG(15:0/18:3(6Z,9Z,12Z)/22:4(7Z,10Z,13Z,16Z)); TG(15:0/18:3(6Z,9Z,12Z)/22:5(4Z,7Z,10Z,13Z,16Z)); TG(15:0/18:3(6Z,9Z,12Z)/18:3(9Z,12Z,15Z)); TG(15:0/18:3(6Z,9Z,12Z)/18:4(6Z,9Z,12Z,15Z)); TG(15:0/18:3(6Z,9Z,12Z)/20:4(8Z,11Z,14Z,17Z)); TG(15:0/18:3(6Z,9Z,12Z)/20:5(5Z,8Z,11Z,14Z,17Z)); TG(15:0/18:3(6Z,9Z,12Z)/22:5(7Z,10Z,13Z,16Z,19Z)); TG(15:0/18:3(6Z,9Z,12Z)/22:6(4Z,7Z,10Z,13Z,16Z,19Z)); TG(15:0/18:3(6Z,9Z,12Z)/O-18:0); TG(15:0/20:2n6/15:0); TG(15:0/20:2n6/16:0); TG(15:0/20:2n6/18:0); TG(15:0/20:2n6/20:0); TG(15:0/20:2n6/22:0); TG(15:0/20:2n6/24:0); TG(15:0/20:2n6/14:1(9Z)); TG(15:0/20:2n6/16:1(9Z)); TG(15:0/20:2n6/18:1(11Z)); TG(15:0/20:2n6/18:1(9Z)); TG(15:0/20:2n6/20:1(11Z)); TG(15:0/20:2n6/20:3(5Z,8Z,11Z)); TG(15:0/20:2n6/22:1(13Z)); TG(15:0/20:2n6/24:1(15Z)); TG(15:0/20:2n6/18:2(9Z,12Z)); TG(15:0/20:2n6/18:3(6Z,9Z,12Z)); TG(15:0/20:2n6/20:2n6); TG(15:0/20:2n6/20:3n6); TG(15:0/20:2n6/20:4(5Z,8Z,11Z,14Z)); TG(15:0/20:2n6/22:2(13Z,16Z)); TG(15:0/20:2n6/22:4(7Z,10Z,13Z,16Z)); TG(15:0/20:2n6/22:5(4Z,7Z,10Z,13Z,16Z)); TG(15:0/20:2n6/18:3(9Z,12Z,15Z)); TG(15:0/20:2n6/18:4(6Z,9Z,12Z,15Z)); TG(15:0/20:2n6/20:4(8Z,11Z,14Z,17Z)); TG(15:0/20:2n6/20:5(5Z,8Z,11Z,14Z,17Z)); TG(15:0/20:2n6/22:5(7Z,10Z,13Z,16Z,19Z)); TG(15:0/20:2n6/22:6(4Z,7Z,10Z,13Z,16Z,19Z)); TG(15:0/20:2n6/O-18:0); TG(15:0/20:3n6/15:0); TG(15:0/20:3n6/16:0); TG(15:0/20:3n6/18:0); TG(15:0/20:3n6/20:0); TG(15:0/20:3n6/22:0); TG(15:0/20:3n6/24:0); TG(15:0/20:3n6/14:1(9Z)); TG(15:0/20:3n6/16:1(9Z)); TG(15:0/20:3n6/18:1(11Z)); TG(15:0/20:3n6/18:1(9Z)); TG(15:0/20:3n6/20:1(11Z)); TG(15:0/20:3n6/20:3(5Z,8Z,11Z)); TG(15:0/20:3n6/22:1(13Z)); TG(15:0/20:3n6/24:1(15Z)); TG(15:0/20:3n6/18:2(9Z,12Z)); TG(15:0/20:3n6/18:3(6Z,9Z,12Z)); TG(15:0/20:3n6/20:2n6); TG(15:0/20:3n6/20:3n6); TG(15:0/20:3n6/20:4(5Z,8Z,11Z,14Z)); TG(15:0/20:3n6/22:2(13Z,16Z)); TG(15:0/20:3n6/22:4(7Z,10Z,13Z,16Z)); TG(15:0/20:3n6/22:5(4Z,7Z,10Z,13Z,16Z)); TG(15:0/20:3n6/18:3(9Z,12Z,15Z)); TG(15:0/20:3n6/18:4(6Z,9Z,12Z,15Z)); TG(15:0/20:3n6/20:4(8Z,11Z,14Z,17Z)); TG(15:0/20:3n6/20:5(5Z,8Z,11Z,14Z,17Z)); TG(15:0/20:3n6/22:5(7Z,10Z,13Z,16Z,19Z)); TG(15:0/20:3n6/22:6(4Z,7Z,10Z,13Z,16Z,19Z)); TG(15:0/20:3n6/O-18:0); TG(15:0/20:4(5Z,8Z,11Z,14Z)/15:0); TG(15:0/20:4(5Z,8Z,11Z,14Z)/16:0); TG(15:0/20:4(5Z,8Z,11Z,14Z)/18:0); TG(15:0/20:4(5Z,8Z,11Z,14Z)/20:0); TG(15:0/20:4(5Z,8Z,11Z,14Z)/22:0); TG(15:0/20:4(5Z,8Z,11Z,14Z)/24:0); TG(15:0/20:4(5Z,8Z,11Z,14Z)/14:1(9Z)); TG(15:0/20:4(5Z,8Z,11Z,14Z)/16:1(9Z)); TG(15:0/20:4(5Z,8Z,11Z,14Z)/18:1(11Z)); TG(15:0/20:4(5Z,8Z,11Z,14Z)/18:1(9Z)); TG(15:0/20:4(5Z,8Z,11Z,14Z)/20:1(11Z)); TG(15:0/20:4(5Z,8Z,11Z,14Z)/20:3(5Z,8Z,11Z)); TG(15:0/20:4(5Z,8Z,11Z,14Z)/22:1(13Z)); TG(15:0/20:4(5Z,8Z,11Z,14Z)/24:1(15Z)); TG(15:0/20:4(5Z,8Z,11Z,14Z)/18:2(9Z,12Z)); TG(15:0/20:4(5Z,8Z,11Z,14Z)/18:3(6Z,9Z,12Z)); TG(15:0/20:4(5Z,8Z,11Z,14Z)/20:2n6); TG(15:0/20:4(5Z,8Z,11Z,14Z)/20:3n6); TG(15:0/20:4(5Z,8Z,11Z,14Z)/20:4(5Z,8Z,11Z,14Z)); TG(15:0/20:4(5Z,8Z,11Z,14Z)/22:2(13Z,16Z)); TG(15:0/20:4(5Z,8Z,11Z,14Z)/22:4(7Z,10Z,13Z,16Z)); TG(15:0/20:4(5Z,8Z,11Z,14Z)/22:5(4Z,7Z,10Z,13Z,16Z)); TG(15:0/20:4(5Z,8Z,11Z,14Z)/18:3(9Z,12Z,15Z)); TG(15:0/20:4(5Z,8Z,11Z,14Z)/18:4(6Z,9Z,12Z,15Z)); TG(15:0/20:4(5Z,8Z,11Z,14Z)/20:4(8Z,11Z,14Z,17Z)); TG(15:0/20:4(5Z,8Z,11Z,14Z)/20:5(5Z,8Z,11Z,14Z,17Z)); TG(15:0/20:4(5Z,8Z,11Z,14Z)/22:5(7Z,10Z,13Z,16Z,19Z)); TG(15:0/20:4(5Z,8Z,11Z,14Z)/22:6(4Z,7Z,10Z,13Z,16Z,19Z)); TG(15:0/20:4(5Z,8Z,11Z,14Z)/O-18:0); TG(15:0/22:2(13Z,16Z)/15:0); TG(15:0/22:2(13Z,16Z)/16:0); TG(15:0/22:2(13Z,16Z)/18:0); TG(15:0/22:2(13Z,16Z)/20:0); TG(15:0/22:2(13Z,16Z)/22:0); TG(15:0/22:2(13Z,16Z)/24:0); TG(15:0/22:2(13Z,16Z)/14:1(9Z)); TG(15:0/22:2(13Z,16Z)/16:1(9Z)); TG(15:0/22:2(13Z,16Z)/18:1(11Z)); TG(15:0/22:2(13Z,16Z)/18:1(9Z)); TG(15:0/22:2(13Z,16Z)/20:1(11Z)); TG(15:0/22:2(13Z,16Z)/20:3(5Z,8Z,11Z)); TG(15:0/22:2(13Z,16Z)/22:1(13Z)); TG(15:0/22:2(13Z,16Z)/24:1(15Z)); TG(15:0/22:2(13Z,16Z)/18:2(9Z,12Z)); TG(15:0/22:2(13Z,16Z)/18:3(6Z,9Z,12Z)); TG(15:0/22:2(13Z,16Z)/20:2n6); TG(15:0/22:2(13Z,16Z)/20:3n6); TG(15:0/22:2(13Z,16Z)/20:4(5Z,8Z,11Z,14Z)); TG(15:0/22:2(13Z,16Z)/22:2(13Z,16Z)); TG(15:0/22:2(13Z,16Z)/22:4(7Z,10Z,13Z,16Z)); TG(15:0/22:2(13Z,16Z)/22:5(4Z,7Z,10Z,13Z,16Z)); TG(15:0/22:2(13Z,16Z)/18:3(9Z,12Z,15Z)); TG(15:0/22:2(13Z,16Z)/18:4(6Z,9Z,12Z,15Z)); TG(15:0/22:2(13Z,16Z)/20:4(8Z,11Z,14Z,17Z)); TG(15:0/22:2(13Z,16Z)/20:5(5Z,8Z,11Z,14Z,17Z)); TG(15:0/22:2(13Z,16Z)/22:5(7Z,10Z,13Z,16Z,19Z)); TG(15:0/22:2(13Z,16Z)/22:6(4Z,7Z,10Z,13Z,16Z,19Z)); TG(15:0/22:2(13Z,16Z)/O-18:0); TG(15:0/22:4(7Z,10Z,13Z,16Z)/15:0); TG(15:0/22:4(7Z,10Z,13Z,16Z)/16:0)